One subsystem of AGORA2 Escherichia coli BCE011 MS 01, a genome-scale metabolic model of Escherichia coli BCE011 MS 01, version 2.01: 38 reactions and 63 genes.

reaction | equation | compartment | EC | gene rule | PMID
6-phospho-beta-glucosidase | H2O + Salicin 6-phosphate => 2-(Hydroxymethyl)phenol + D-Glucose 6-phosphate | cytosol | 3.2.1.86 | WP_001413331.1 or WP_001392547.1 or ECBCE011MS01_RS14950 or WP_001413850.1 | -
alpha-D-Glucose 6-phosphate ketol-isomerase | D-Glucose 6-phosphate <=> beta-D-glucose 6-phosphate | cytosol | 5.3.1.9 | ECBCE011MS01_RS21155 or WP_000789986.1 | -
beta-D-Glucose 6-phosphate ketol-isomerase | beta-D-glucose 6-phosphate <=> D-Fructose 6-phosphate | cytosol | 5.3.1.9 | ECBCE011MS01_RS21155 or WP_000789986.1 | -
Phosphofructokinase | ATP + D-Fructose 6-phosphate => ADP + D-Fructose 1,6-bisphosphate + H+ | cytosol | 2.7.1.11 | 1116114.3.1734_23.peg or 1116114.3.4047_22.peg | -
Fructose-Bisphosphate Aldolase | D-Fructose 1,6-bisphosphate <=> Dihydroxyacetone phosphate + Glyceraldehyde 3-phosphate | cytosol | 4.1.2.13 | 1116114.3.2155_4.peg or 1116114.3.2965_5.peg | -
Triose-Phosphate Isomerase | Dihydroxyacetone phosphate <=> Glyceraldehyde 3-phosphate | cytosol | 5.3.1.1 | 1116114.3.4051_45.peg | -
Glyceraldehyde-3-Phosphate Dehydrogenase | Glyceraldehyde 3-phosphate + NAD+ + phosphate <=> 3-Phospho-D-glyceroyl phosphate + H+ + NADH | cytosol | 1.2.1.12, 1.2.1.59 | - | -
Acylphosphatase | 3-Phospho-D-glyceroyl phosphate + H2O => 3-Phospho-D-glycerate + H+ + phosphate | cytosol | 3.6.1.7 | ECBCE011MS01_RS05010 | -
Phosphoglycerate Kinase | 3-Phospho-D-glycerate + ATP <=> 3-Phospho-D-glyceroyl phosphate + ADP | cytosol | 2.7.2.3 | 1116114.3.2966_30.peg | -
Diphosphoglyceromutase | 3-Phospho-D-glyceroyl phosphate <=> 2,3-bisphosphonato-D-glycerate(5-) + H+ | cytosol | 5.4.2.4 | ECBCE011MS01_RS23730 or ECBCE011MS01_RS10680 | -
Phosphoglycerate Mutase | D-Glycerate 2-phosphate <=> 3-Phospho-D-glycerate | cytosol | 5.4.2.1, 5.4.2.11, 5.4.2.12 | 1116114.3.3756_34.peg or 1116114.3.4576_33.peg or 1116114.3.757_33.peg | -
Fructose-Bisphosphatase | D-Fructose 1,6-bisphosphate + H2O => D-Fructose 6-phosphate + phosphate | cytosol | 3.1.3.11 | 1116114.3.2970_10.peg or 1116114.3.4057_10.peg or 1116114.3.4377_8.peg | -
Glucose-6-Phosphate Isomerase | D-Glucose 6-phosphate <=> D-Fructose 6-phosphate | cytosol | 5.3.1.9 | 1116114.3.4152_27.peg | -
phosphoglucomutase | beta D-Glucose 1-phosphate <=> beta-D-glucose 6-phosphate | cytosol | 5.4.2.2 | (WP_000775794.1 or ECBCE011MS01_RS06805) or (WP_000775794.1 or ECBCE011MS01_RS06805) | -
Phosphoglucomutase | D-Glucose 1-phosphate <=> D-Glucose 6-phosphate | cytosol | 5.4.2.2, 5.4.2.5, 5.4.2.8 | (ECBCE011MS01_RS03510 or WP_001297249.1) or (WP_000775794.1 or ECBCE011MS01_RS06805) | -
Salicin 6 phosphate glucohydrolase | H2O + Salicin 6-phosphate => 2-(Hydroxymethyl)phenol + beta-D-glucose 6-phosphate | cytosol | 3.2.1.86 | ECBCE011MS01_RS13950 or (WP_001413331.1 or WP_001392547.1 or ECBCE011MS01_RS14950 or WP_001413850.1) or (WP_001413331.1 or ECBCE011MS01_RS14950 or WP_001413850.1 or WP_001392547.1) | -
Arbutin 6-phosphate glucohydrolase | Arbutin 6-phosphate + H2O => D-Glucose 6-phosphate + Hydroquinone | cytosol | 3.2.1.86 | WP_001413331.1 or WP_001392547.1 or WP_001413850.1 or ECBCE011MS01_RS14950 | -
Arbutin 6-phosphate glucohydrolase | Arbutin 6-phosphate + H2O => beta-D-glucose 6-phosphate + Hydroquinone | cytosol | 3.2.1.86 | ECBCE011MS01_RS13950 or (WP_001413331.1 or WP_001413850.1 or ECBCE011MS01_RS14950 or WP_001392547.1) or (ECBCE011MS01_RS14950 or WP_001413850.1 or WP_001392547.1 or WP_001413331.1) | -
alpha-D-Hexose 1-phosphate 1,6-phosphomutase | alpha-D-Hexose 1-phosphate <=> alpha-D-Hexose 6-phosphate | cytosol | - | WP_000775794.1 or ECBCE011MS01_RS06805 | -
alcohol dehydrogenase (ethanol) | Ethanol + NAD+ <=> Acetaldehyde + H+ + NADH | cytosol | 1.1.1.1, 1.1.1.71 | (ECBCE011MS01_RS07425 or ECBCE011MS01_RS06360 or ECBCE011MS01_RS22425 or WP_000741518.1 or ECBCE011MS01_RS18945 or ECBCE011MS01_RS01750 or WP_001058802.1) or (ECBCE011MS01_RS22425 or WP_000741518.1 or ECBCE011MS01_RS07425 or ECBCE011MS01_RS06360 or ECBCE011MS01_RS01750 or WP_001058802.1 or ECBCE011MS01_RS18945) | -
Aldehyde Dehydrogenase (Acetaldehyde, NAD) | Acetaldehyde + H2O + NAD+ => Acetate + 2 H+ + NADH | cytosol | 1.2.1.3, 1.2.1.5 | WP_000153502.1 or WP_001414278.1 | -
Acetyl Coenzyme A Synthetase | Acetate + ATP + CoA => Acetyl-CoA + AMP + Diphosphate | cytosol | 6.2.1.1 | ECBCE011MS01_RS21405 or WP_000078239.1 | -
pyruvate dehydrogenase (dihydrolipoamide) reversible | S-Acetyldihydrolipoamide + CoA <=> Acetyl-CoA + dihydrolipoamide | cytosol | 2.3.1.12 | ECBCE011MS01_RS00525 | -
pyruvate dehydrogenase (dihydrolipoamide dehydrogenase) | dihydrolipoamide + NAD+ => H+ + lipoamide + NADH | cytosol | 1.8.1.4 | ECBCE011MS01_RS00530 or ECBCE011MS01_RS00530 or ECBCE011MS01_RS01625 | -
aldehyde dehydrogenase D glyceraldehyde NAD | D-Glyceraldehyde + H2O + NAD+ => D-glycerate + 2 H+ + NADH | cytosol | - | WP_001414278.1 or WP_000153502.1 | -
6-phospho-beta-glucosidase | 6-Phospho-beta-D-glucosyl-(1,4)-D-glucose + H2O => D-Glucose 6-phosphate + D-glucose | cytosol | 3.2.1.86 | (WP_001392547.1 or ECBCE011MS01_RS14950 or WP_001413850.1 or WP_001413331.1) or (ECBCE011MS01_RS14950 or WP_001413850.1 or WP_001392547.1 or WP_001413331.1) | -
aldose 1-epimerase (glucose), reversible | beta D-glucose <=> D-glucose | cytosol | 5.1.3.3 | (ECBCE011MS01_RS03890 or WP_001295268.1) or ECBCE011MS01_RS03905 | -
Hexokinase (D-Glucose:ATP) | ATP + D-glucose => ADP + D-Glucose 6-phosphate + H+ | cytosol | 2.7.1.1, 2.7.1.2 | ECBCE011MS01_RS12380 or WP_000170346.1 | -
Enolase | D-Glycerate 2-phosphate <=> H2O + Phosphoenolpyruvate | cytosol | 4.2.1.11 | 1116114.3.2810_3.peg | -
Pyruvate Kinase | ADP + H+ + Phosphoenolpyruvate => ATP + Pyruvate | cytosol | 2.7.1.40 | 1116114.3.1685_36.peg or 1116114.3.1892_36.peg | -
L-Lactate Dehydrogenase | L-lactate + NAD+ <=> H+ + NADH + Pyruvate | cytosol | 1.1.1.27 | ECBCE011MS01_RS19045 or ECBCE011MS01_RS19045 | -
phosphoenolpyruvate synthase | ATP + H2O + Pyruvate => AMP + 2 H+ + Phosphoenolpyruvate + phosphate | cytosol | 2.7.9.2 | ECBCE011MS01_RS08710 or WP_001413325.1 | -
fructose-1-phosphate kinase | ATP + D-Fructose 1-phosphate => ADP + D-Fructose 1,6-bisphosphate + H+ | cytosol | 2.7.1.56 | ((WP_001413541.1 or ECBCE011MS01_RS11285) and unknown gene) or (WP_000053415.1 or ECBCE011MS01_RS03895) | -
Glucose-1-phosphatase, irreversible | D-Glucose 1-phosphate + H2O => D-glucose + phosphate | cytosol | - | WP_001414384.1 or ECBCE011MS01_RS05185 | -
glucose-1-phosphate adenylyltransferase | ATP + D-Glucose 1-phosphate + H+ => ADP alpha-D-glucoside(2-) + Diphosphate | cytosol | 2.7.7.27 | unknown gene and (WP_000253975.1 or ECBCE011MS01_RS18135) | -
ATPD-glucose 6-phosphotransferase | ATP + beta D-glucose => ADP + beta-D-glucose 6-phosphate + H+ | cytosol | 2.7.1.1 | ECBCE011MS01_RS12380 or WP_000170346.1 | -
3-Phospho-D-erythronate hydro-lyase | 3-Phospho-D-erythronate <=> H2O + Phosphoenol-4-deoxy-3-tetrulosonate | cytosol | - | WP_001255628.1 or ECBCE011MS01_RS11775 | -
Phosphofructokinase | ATP + D-Tagatose 6-phosphate => ADP + H+ + D-Tagatose 1,6-biphosphate | cytosol | 2.7.1.11 | ((WP_001413541.1 or ECBCE011MS01_RS11285) and unknown gene) or ECBCE011MS01_RS20595 or (WP_000053415.1 or ECBCE011MS01_RS03895) | -

Genes: WP_001413331.1, WP_001392547.1, ECBCE011MS01_RS14950, WP_001413850.1, ECBCE011MS01_RS13950, ECBCE011MS01_RS21405, WP_000078239.1, ECBCE011MS01_RS05010, WP_000775794.1, ECBCE011MS01_RS06805, ECBCE011MS01_RS07425, ECBCE011MS01_RS06360, ECBCE011MS01_RS22425, WP_000741518.1, ECBCE011MS01_RS18945, ECBCE011MS01_RS01750, WP_001058802.1, WP_000153502.1, WP_001414278.1, ECBCE011MS01_RS23730, ECBCE011MS01_RS10680, 1116114.3.2810_3.peg, 1116114.3.2155_4.peg, 1116114.3.2965_5.peg, 1116114.3.2970_10.peg, 1116114.3.4057_10.peg, 1116114.3.4377_8.peg, WP_001413541.1, ECBCE011MS01_RS11285, WP_000053415.1, ECBCE011MS01_RS03895, WP_001414384.1, ECBCE011MS01_RS05185, ECBCE011MS01_RS21155, WP_000789986.1, ECBCE011MS01_RS03890, WP_001295268.1, ECBCE011MS01_RS03905, WP_000253975.1, ECBCE011MS01_RS18135, ECBCE011MS01_RS12380, WP_000170346.1, ECBCE011MS01_RS19045, ECBCE011MS01_RS00525, ECBCE011MS01_RS00530, ECBCE011MS01_RS01625, WP_001255628.1, ECBCE011MS01_RS11775, 1116114.3.1734_23.peg, 1116114.3.4047_22.peg, ECBCE011MS01_RS20595, 1116114.3.4152_27.peg, 1116114.3.2966_30.peg, 1116114.3.3756_34.peg, 1116114.3.4576_33.peg, 1116114.3.757_33.peg, ECBCE011MS01_RS03510, WP_001297249.1, ECBCE011MS01_RS08710, WP_001413325.1, 1116114.3.1685_36.peg, 1116114.3.1892_36.peg, 1116114.3.4051_45.peg

Subsystem: Glycolysis/gluconeogenesis